Galactose metabolism in Parabacteroides sp. D13
Subsystem of AGORA 1.03 Parabacteroides sp. D13, a genome-scale metabolic model of Parabacteroides sp. D13. It holds 3 reactions and 14 genes.

reaction | equation | compartment | EC | gene rule | PMID
b-galactosidase | Water + Lactose -> D-Galactose + D-glucose | cytosol | 3.2.1.108, 3.2.1.23 | (563193.3.peg.1090 and 563193.3.peg.1091 and 563193.3.peg.2737) or 563193.3.peg.1633 or 563193.3.peg.2200 or 563193.3.peg.2575 or 563193.3.peg.3198 or 563193.3.peg.3911 or 563193.3.peg.78 or (563193.3.peg.885 and 563193.3.peg.886) | -
Galactokinase | ATP + D-Galactose -> ADP + (2R,3R,4S,5R,6R)-3,4,5-trihydroxy-6-(hydroxymethyl)oxan-2-yl phosphate + proton | cytosol | - | 563193.3.peg.1224 | -
UDPglucose 4-Epimerase | UDPglucose <-> UDP-D-galactose(2-) | cytosol | 5.1.3.2 | 563193.3.peg.2610 or 563193.3.peg.4119 | -

Genes: 563193.3.peg.1224, 563193.3.peg.1090, 563193.3.peg.1091, 563193.3.peg.2737, 563193.3.peg.1633, 563193.3.peg.2200, 563193.3.peg.2575, 563193.3.peg.3198, 563193.3.peg.3911, 563193.3.peg.78, 563193.3.peg.885, 563193.3.peg.886, 563193.3.peg.2610, 563193.3.peg.4119